Pathway: RNA polymerase - Pasteurella multocida 36950
KEGG pathway pmp03020
Organism: Pasteurella multocida 36950 (Prokaryotes > Bacteria > other Gammaproteobacteria > Pasteurella)
Derived from the reference map by orthology, which does not show that the pathway is active here.
Class: Genetic Information Processing > Transcription

Genes:
rpoB (Pmu_20320): DNA-directed RNA polymerase subunit beta [K03043; EC 2.7.7.6]
rpoC (Pmu_20330): DNA-directed RNA polymerase subunit beta' [K03046; EC 2.7.7.6]
rpoA (Pmu_16410): DNA-directed RNA polymerase subunit alpha [K03040; EC 2.7.7.6]
rpoZ (Pmu_02560): DNA-directed RNA polymerase subunit omega [K03060; EC 2.7.7.6]
